Nucleotide Salvage Pathway in Wolbachia endosymbiont of Cimex lectularius wCle
Subsystem of EMBL GEMs Wolbachia endosymbiont of Cimex lectularius wCle, a genome-scale metabolic model of Wolbachia endosymbiont of Cimex lectularius wCle. It holds 49 reactions and 13 genes.
The model file names no subsystems; reactions are grouped by the subsystem or pathway that their identifiers have in BiGG, VMH, KEGG or MetaCyc, so a group may be only a fragment of its pathway.

reaction | equation | compartment | EC | gene rule | PMID
Adenylate kinase | AMP + ATP ⇌ 2 ADP | cytosol | 2.7.4.3 | WP_041045236.1 | -
Adentylate kinase (GTP) | AMP + GTP ⇌ ADP + GDP | cytosol | 2.7.4.4 | WP_041045236.1 or WP_041046741.1 | -
Adentylate kinase (ITP) | AMP + ITP ⇌ ADP + IDP | cytosol | - | WP_041045236.1 | -
Cytidine deaminase | Cytidine + H+ + H2O → Ammonium + Uridine | cytosol | 3.5.4.5 | - | -
Pyrimidine-nucleoside phosphorylase (uracil) | Phosphate + Uridine ⇌ Alpha-D-Ribose 1-phosphate + Uracil | cytosol | 2.4.2.3 | - | -
Purine-nucleoside phosphorylase (Adenosine) | Adenosine + Phosphate ⇌ Adenine + Alpha-D-Ribose 1-phosphate | cytosol | 2.4.2.1 | - | -
Adenine phosphoribosyltransferase | Adenine + 5-Phospho-alpha-D-ribose 1-diphosphate → AMP + Diphosphate | cytosol | 2.4.2.8 | - | -
Purine-nucleoside phosphorylase (Guanosine) | Guanosine + Phosphate ⇌ Guanine + Alpha-D-Ribose 1-phosphate | cytosol | 2.4.2.15 | - | -
Guanine phosphoribosyltransferase | Guanine + 5-Phospho-alpha-D-ribose 1-diphosphate → GMP + Diphosphate | cytosol | 2.4.2.8 | - | -
Guanylate kinase (GMP:ATP) | ATP + GMP ⇌ ADP + GDP | cytosol | 2.7.4.8 | WP_041046741.1 | -
5'-nucleotidase (GMP) | GMP + H2O → Guanosine + Phosphate | cytosol | 3.1.3.5 | WP_041045599.1 | -
Purine-nucleoside phosphorylase (Deoxyguanosine) | Deoxyguanosine + Phosphate ⇌ 2-Deoxy-D-ribose 1-phosphate + Guanine | cytosol | 2.4.2.4 | - | -
Deoxyuridine phosphorylase | Deoxyuridine + Phosphate ⇌ 2-Deoxy-D-ribose 1-phosphate + Uracil | cytosol | 2.4.2.4 | - | -
Purine-nucleoside phosphorylase (Inosine) | Inosine + Phosphate ⇌ Hypoxanthine + Alpha-D-Ribose 1-phosphate | cytosol | 2.4.2.15 | - | -
Hypoxanthine phosphoribosyltransferase (Hypoxanthine) | Hypoxanthine + 5-Phospho-alpha-D-ribose 1-diphosphate → IMP + Diphosphate | cytosol | 2.4.2.8 | - | -
5'-nucleotidase (IMP) | H2O + IMP → Inosine + Phosphate | cytosol | 3.1.3.5 | WP_041045599.1 | -
ATP:cytidine 5'-phosphotransferase | ATP + Cytidine → ADP + CMP + H+ | cytosol | 2.7.1.48 | - | -
Cytidylate kinase (CMP) | ATP + CMP ⇌ ADP + CDP | cytosol | 2.7.4.25 | WP_041046121.1 | -
Nucleoside-diphosphate kinase (ATP:CDP) | ATP + CDP ⇌ ADP + CTP | cytosol | 2.7.4.6 | WP_041045059.1 | -
Ribonucleoside-diphosphate reductase (CDP) | CDP + Reduced thioredoxin → DCDP + H2O + Oxidized thioredoxin | cytosol | 1.17.4.1 | WP_041045924.1 or (WP_041045695.1 and WP_041046461.1) | -
Cytidylate kinase (dCMP) | ATP + DCMP ⇌ ADP + DCDP | cytosol | 2.7.4.25 | WP_041046121.1 | -
Nucleoside-diphosphate kinase (ATP:dCDP) | ATP + DCDP ⇌ ADP + DCTP | cytosol | 2.7.4.6 | WP_041045059.1 | -
DCTP deaminase | DCTP + H+ + H2O → DUTP + Ammonium | cytosol | 3.5.4.13 | WP_041045442.1 | -
DUTP diphosphatase | DUTP + H2O → DUMP + H+ + Diphosphate | cytosol | 3.6.1.23 | WP_041046540.1 | -
5'-nucleotidase (dUMP) | DUMP + H2O → Deoxyuridine + Phosphate | cytosol | 3.1.3.89 | WP_041045599.1 | -
Deoxyuridine kinase (ATP:Deoxyuridine) | ATP + Deoxyuridine → ADP + DUMP + H+ | cytosol | 2.7.1.21 | - | -
Uridylate kinase (dUMP) | ATP + DUMP ⇌ ADP + DUDP | cytosol | 2.7.4.9 | WP_041046121.1 or WP_041046727.1 | -
Nucleoside-diphosphate kinase (ATP:dUDP) | ATP + DUDP ⇌ ADP + DUTP | cytosol | 2.7.4.6 | WP_041045059.1 | -
Deoxyadenylate kinase | ATP + DAMP ⇌ ADP + DADP | cytosol | 2.7.4.3 | WP_041045236.1 or WP_041045355.1 | -
Nucleoside-diphosphate kinase (ATP:dADP) | ATP + DADP ⇌ ADP + DATP | cytosol | 2.7.4.6 | WP_041045059.1 | -
Deoxyguanylate kinase (dGMP:ATP) | ATP + DGMP ⇌ ADP + DGDP | cytosol | 2.7.4.8 | WP_041046741.1 | -
Nucleoside-diphosphate kinase (ATP:dGDP) | ATP + DGDP ⇌ ADP + DGTP | cytosol | 2.7.4.6 | WP_041045059.1 | -
Nucleoside triphosphate tripolyhydrolase | DGTP + H2O → Deoxyguanosine + Inorganic triphosphate | cytosol | 3.1.5.1 | WP_041045852.1 | -
Nucleoside-diphosphate kinase (ATP:GDP) | ATP + GDP ⇌ ADP + GTP | cytosol | 2.7.4.6 | WP_041045059.1 | -
Nucleoside-diphosphate kinase (ATP:UDP) | ATP + UDP ⇌ ADP + UTP | cytosol | 2.7.4.6 | WP_041045059.1 | -
5'-nucleotidase (XMP) | H2O + Xanthosine 5'-phosphate → Phosphate + Xanthosine | cytosol | 3.1.3.5 | WP_041045599.1 | -
5'-nucleotidase (dIMP) | DIMP + H2O → Deoxyinosine + Phosphate | cytosol | - | WP_041045599.1 | -
5'-nucleotidase (dCMP) | DCMP + H2O → Deoxycytidine + Phosphate | cytosol | 3.1.3.89 | WP_041045599.1 | -
5'-nucleotidase (AMP) | AMP + H2O → Adenosine + Phosphate | cytosol | 3.1.3.5 | WP_041045599.1 | -
Adenosine kinase | Adenosine + ATP → ADP + AMP + H+ | cytosol | 2.7.1.74 | WP_041045236.1 | -
5'-nucleotidase (dGMP) | DGMP + H2O → Deoxyguanosine + Phosphate | cytosol | 3.1.3.89 | WP_041045599.1 | -
Ribonucleoside-diphosphate reductase (ADP) | ADP + Reduced thioredoxin → DADP + H2O + Oxidized thioredoxin | cytosol | 1.17.4.1 | WP_041045924.1 or (WP_041045695.1 and WP_041046461.1) | -
Ribonucleoside-diphosphate reductase (GDP) | GDP + Reduced thioredoxin → DGDP + H2O + Oxidized thioredoxin | cytosol | 1.17.4.1 | WP_041045924.1 or (WP_041045695.1 and WP_041046461.1) | -
Ribonucleoside-diphosphate reductase (UDP) | Reduced thioredoxin + UDP → DUDP + H2O + Oxidized thioredoxin | cytosol | 1.17.4.1 | WP_041045924.1 or (WP_041045695.1 and WP_041046461.1) | -
UMP kinase | ATP + UMP ⇌ ADP + UDP | cytosol | 2.7.4.4 | WP_041046121.1 | -
DTMP kinase | ATP + DTMP ⇌ ADP + DTDP | cytosol | 2.7.4.9 | WP_041046727.1 | -
Nucleoside-diphosphate kinase (ATP:dTDP) | ATP + DTDP ⇌ ADP + DTTP | cytosol | 2.7.4.6 | WP_041045059.1 | -
5'-nucleotidase (dTMP) | DTMP + H2O → Phosphate + Thymidine | cytosol | 3.1.3.89 | WP_041045599.1 | -
Thymidine kinase (ATP:thymidine) | ATP + Thymidine → ADP + DTMP + H+ | cytosol | 2.7.1.21 | - | -

Genes: WP_041045236.1, WP_041046741.1, WP_041046121.1, WP_041045355.1, WP_041045442.1, WP_041046727.1, WP_041046540.1, WP_041045059.1, WP_041045599.1, WP_041045852.1, WP_041045924.1, WP_041045695.1, WP_041046461.1